Valine, leucine and isoleucine biosynthesis - Yersinia pestis PBM19
KEGG pathway ypw00290
Organism: Yersinia pestis PBM19 (Prokaryotes > Bacteria > Enterobacteria > Yersinia)
Projected from a reference pathway through KEGG orthologs, so not all of it need apply to this organism.
Class: Metabolism > Amino acid metabolism

Valine/isoleucine biosynthesis, pyruvate => valine / 2-oxobutanoate => isoleucine (module M00019, complete in this genome)
1) Pyruvate => (S)-2-Acetolactate. (S)-2-Acetolactate + CO2 <=> 2 Pyruvate (R00226, EC 2.2.1.6). Catalysed by acetolactate synthase I/II/III large subunit: ilvB (CH59_1842), ilvB (CH59_3806), ilvB (CH59_1323); acetolactate synthase I/III small subunit: ilvN (CH59_3805), ilvN (CH59_1322); acetolactate synthase II small subunit: ilvM (CH59_1841).
2) (S)-2-Acetolactate <=> 3-Hydroxy-3-methyl-2-oxobutanoic acid (R05071, EC 1.1.1.86). Catalysed by ketol-acid reductoisomerase: ilvC (CH59_1830).
3) 3-Hydroxy-3-methyl-2-oxobutanoic acid <=> (R)-2,3-Dihydroxy-3-methylbutanoate. (R)-2,3-Dihydroxy-3-methylbutanoate + NADP+ <=> 3-Hydroxy-3-methyl-2-oxobutanoic acid + NADPH + H+ (R04440, EC 1.1.1.86). Catalysed by ketol-acid reductoisomerase: ilvC.
- Alternative to steps 2-3: (S)-2-Acetolactate => (R)-2,3-Dihydroxy-3-methylbutanoate. (R)-2,3-Dihydroxy-3-methylbutanoate + NADP+ <=> (S)-2-Acetolactate + NADPH + H+ (R04439, EC 1.1.1.86). Catalysed by ketol-acid reductoisomerase: ilvC.
4) (R)-2,3-Dihydroxy-3-methylbutanoate => 3-Methyl-2-oxobutanoic acid. (R)-2,3-Dihydroxy-3-methylbutanoate <=> 3-Methyl-2-oxobutanoic acid + H2O (R04441, EC 4.2.1.9). Catalysed by dihydroxy-acid dehydratase: ilvD (CH59_1839).
5) 3-Methyl-2-oxobutanoic acid => L-Valine. L-Valine + 2-Oxoglutarate <=> 3-Methyl-2-oxobutanoic acid + L-Glutamate (R01214, EC 2.6.1.42). Catalysed by branched-chain amino acid aminotransferase: ilvE (CH59_1840).
6) New starting compound: 2-Oxobutanoate => (S)-2-Aceto-2-hydroxybutanoate. Pyruvate + 2-Oxobutanoate <=> (S)-2-Aceto-2-hydroxybutanoate + CO2 (R08648, EC 2.2.1.6). Catalysed by acetolactate synthase I/II/III large subunit: ilvB; acetolactate synthase I/III small subunit: ilvN; acetolactate synthase II small subunit: ilvM.
7) (S)-2-Aceto-2-hydroxybutanoate <=> (R)-3-Hydroxy-3-methyl-2-oxopentanoate (R05069, EC 1.1.1.86). Catalysed by ketol-acid reductoisomerase: ilvC.
8) (R)-3-Hydroxy-3-methyl-2-oxopentanoate <=> (R)-2,3-Dihydroxy-3-methylpentanoate. (R)-2,3-Dihydroxy-3-methylpentanoate + NADP+ <=> (R)-3-Hydroxy-3-methyl-2-oxopentanoate + NADPH + H+ (R05068, EC 1.1.1.86). Catalysed by ketol-acid reductoisomerase: ilvC.
9) (R)-2,3-Dihydroxy-3-methylpentanoate => (S)-3-Methyl-2-oxopentanoic acid. (R)-2,3-Dihydroxy-3-methylpentanoate <=> (S)-3-Methyl-2-oxopentanoic acid + H2O (R05070, EC 4.2.1.9). Catalysed by dihydroxy-acid dehydratase: ilvD.
10) (S)-3-Methyl-2-oxopentanoic acid => L-Isoleucine. L-Isoleucine + 2-Oxoglutarate <=> (S)-3-Methyl-2-oxopentanoic acid + L-Glutamate (R02199, EC 2.6.1.42). Catalysed by branched-chain amino acid aminotransferase: ilvE.

Leucine biosynthesis, 2-oxoisovalerate => 2-oxoisocaproate (module M00432, complete in this genome)
1) 3-Methyl-2-oxobutanoic acid + Acetyl-CoA => alpha-Isopropylmalate. alpha-Isopropylmalate + CoA <=> Acetyl-CoA + 3-Methyl-2-oxobutanoic acid + H2O (R01213, EC 2.3.3.13). Catalysed by 2-isopropylmalate synthase: leuA (CH59_1328).
2) alpha-Isopropylmalate <=> (2R,3S)-3-Isopropylmalate. alpha-Isopropylmalate <=> 2-Isopropylmaleate + H2O (R03968, EC 4.2.1.33). Catalysed by 3-isopropylmalate/(R)-2-methylmalate dehydratase large subunit: leuC (CH59_1330); 3-isopropylmalate/(R)-2-methylmalate dehydratase small subunit: leuD (CH59_1331). Then: (2R,3S)-3-Isopropylmalate <=> 2-Isopropylmaleate + H2O (R04001, EC 4.2.1.33). Catalysed by 3-isopropylmalate/(R)-2-methylmalate dehydratase large subunit: leuC; 3-isopropylmalate/(R)-2-methylmalate dehydratase small subunit: leuD.
3) (2R,3S)-3-Isopropylmalate => 4-Methyl-2-oxopentanoate. (2R,3S)-3-Isopropylmalate + NAD+ <=> (2S)-2-Isopropyl-3-oxosuccinate + NADH + H+ (R04426, EC 1.1.1.85). Catalysed by 3-isopropylmalate dehydrogenase: leuB (CH59_1329). Then: 4-Methyl-2-oxopentanoate + CO2 <=> (2S)-2-Isopropyl-3-oxosuccinate (R01652). Non-enzymatic.

Isoleucine biosynthesis, pyruvate => 2-oxobutanoate (module M00535, partly present)
1) Pyruvate => (R)-2-Methylmalate. Reaction R07399. No gene is listed for this step.
2) (R)-2-Methylmalate => 2-Methylmaleate. (R)-2-Methylmalate <=> 2-Methylmaleate + H2O (R03896, EC 4.2.1.35). Catalysed by 3-isopropylmalate/(R)-2-methylmalate dehydratase large subunit: leuC; 3-isopropylmalate/(R)-2-methylmalate dehydratase small subunit: leuD.
3) 2-Methylmaleate => D-erythro-3-Methylmalate. 2-Methylmaleate + H2O <=> D-erythro-3-Methylmalate (R03898, EC 4.2.1.35). Catalysed by 3-isopropylmalate/(R)-2-methylmalate dehydratase large subunit: leuC; 3-isopropylmalate/(R)-2-methylmalate dehydratase small subunit: leuD.
4) D-erythro-3-Methylmalate => 2-Oxobutanoate. 2-Oxobutanoate + CO2 + NADH + H+ <=> D-erythro-3-Methylmalate + NAD+ (R00994, EC 1.1.1.85). Catalysed by 3-isopropylmalate dehydrogenase: leuB.

Further reactions
- L-Threonine => 2-Oxobutanoate. L-Threonine <=> 2-Oxobutanoate + Ammonia (R00996, EC 4.3.1.19). Catalysed by threonine dehydratase: CH59_2045, ilvA (CH59_1838).
- 3-Methyl-2-oxobutanoic acid <=> L-Valine. L-Valine + Pyruvate <=> 3-Methyl-2-oxobutanoic acid + L-Alanine (R01215, EC 2.6.1.66). Catalysed by valine--pyruvate aminotransferase: CH59_2038; alanine-synthesizing transaminase: CH59_92.
- L-Leucine <=> 4-Methyl-2-oxopentanoate. L-Leucine + 2-Oxoglutarate <=> 4-Methyl-2-oxopentanoate + L-Glutamate (R01090, EC 2.6.1.42). Catalysed by branched-chain amino acid aminotransferase: ilvE.

Modules complete in this genome
- Valine/isoleucine biosynthesis, pyruvate => valine / 2-oxobutanoate => isoleucine (M00019)
- Isoleucine biosynthesis, threonine => 2-oxobutanoate => isoleucine (M00570)
- Leucine biosynthesis, 2-oxoisovalerate => 2-oxoisocaproate (M00432)
